AGORA 1.03 Lactobacillus sakei subsp. sakei 23K: Pyrimidine synthesis
Organism: Lactobacillus sakei subsp. sakei 23K
25 reactions and 16 genes.

1. Carbamoyl-Phosphate Synthase (Glutamine-Hydrolysing) (CBPS), EC 6.3.5.5
   2 ATP + L-glutamine + H2O + Bicarbonate → 2 ADP + Carbamoyl phosphate + L-glutamate(1-) + 2 H+ + phosphate  (cytosol)
   Genes: 314315.21.peg.929 and 314315.21.peg.930

2. aspartate carbamoyltransferase (ASPCT), EC 2.1.3.2
   L-aspartate(1-) + Carbamoyl phosphate → N-Carbamoyl-L-aspartate + H+ + phosphate  (cytosol)
   Genes: 314315.21.peg.927

3. Dihydroorotase (DHORTS), EC 3.5.2.3
   (S)-dihydroorotate + H2O ⇌ N-Carbamoyl-L-aspartate + H+  (cytosol)
   Genes: 314315.21.peg.928

4. CTP Synthase (Glutamine) (CTPS2), EC 6.3.4.2
   ATP + L-glutamine + H2O + UTP → ADP + CTP + L-glutamate(1-) + 2 H+ + phosphate  (cytosol)
   Genes: 314315.21.peg.1601

5. dihydoorotic acid dehydrogenase (quinone8) (DHORD2)
   (S)-dihydroorotate + Ubiquinone-8 → Orotate + Ubiquinol-8  (cytosol)
   Genes: 314315.21.peg.931 and (314315.21.peg.439 or 314315.21.peg.932)

6. Orotidine-5-phosphate pyrophosphate phosphoribosyltransferase (OROTPT)
   Orotate + 5-Phospho-alpha-D-ribose 1-diphosphate → Orotidine 5-phosphate + Diphosphate  (cytosol)
   Genes: 314315.21.peg.934

7. Orotidine-5-Phosphate Decarboxylase (OMPDC), EC 4.1.1.23
   H+ + Orotidine 5-phosphate → CO2 + UMP  (cytosol)
   Genes: 314315.21.peg.933

8. dihydroorotic acid (menaquinone-8) (DHORD5)
   (S)-dihydroorotate + Menaquinone 8 → Menaquinol 8 + Orotate  (cytosol)
   Genes: 314315.21.peg.439 or (314315.21.peg.931 and 314315.21.peg.932)

9. Fumarate dependent DHORD (DHORDfum), EC 1.3.98.1
   (S)-dihydroorotate + Fumarate → Orotate + Succinate  (cytosol)

10. (S)-Dihydroorotateoxygen oxidoreductase (DHORDi), EC 1.3.99.11
   (S)-dihydroorotate + O2 → Hydrogen peroxide + Orotate  (cytosol)
   Genes: 314315.21.peg.931 and (314315.21.peg.439 or 314315.21.peg.932)

11. Uridine Kinase (ATP:Uridine) (URIK1), EC 2.7.1.213, 2.7.1.48
   ATP + Uridine → ADP + H+ + UMP  (cytosol)
   Genes: 314315.21.peg.1344

12. cytidine kinase (dCTP:Cytidine) (URIK10)
   Cytidine + dCTP → CMP + dCDP + H+  (cytosol)
   Genes: 314315.21.peg.1344

13. cytidine kinase (dUTP:Cytidine) (URIK11)
   Cytidine + dUTP → CMP + dUDP + H+  (cytosol)
   Genes: 314315.21.peg.1344

14. cytidine kinase (dATP:Cytidine) (URIK12)
   Cytidine + dATP → CMP + dADP + H+  (cytosol)
   Genes: 314315.21.peg.1344

15. cytidine kinase (dGTP:Cytidine) (URIK13)
   Cytidine + dGTP → CMP + dGDP + H+  (cytosol)
   Genes: 314315.21.peg.1344

16. cytidine kinase (dTTP:Cytidine) (URIK14)
   Cytidine + dTTP → CMP + dTDP + H+  (cytosol)
   Genes: 314315.21.peg.1344

17. uridine kinase (GTP:Uridine) (URIK2), EC 2.7.1.48
   GTP + Uridine → GDP + H+ + UMP  (cytosol)
   Genes: 314315.21.peg.1344

18. Urik3 (URIK3), EC 2.7.1.48
   ITP(3-) + Uridine → H+ + IDP(3-) + UMP  (cytosol)
   Genes: 314315.21.peg.1344

19. uridine kinase (UTP:Uridine) (URIK4)
   Uridine + UTP → H+ + UDP + UMP  (cytosol)
   Genes: 314315.21.peg.1344

20. uridine kinase (dCTP:Uridine) (URIK5)
   dCTP + Uridine → dCDP + H+ + UMP  (cytosol)
   Genes: 314315.21.peg.1344

21. uridine kinase (dUTP:Uridine) (URIK6)
   dUTP + Uridine → dUDP + H+ + UMP  (cytosol)
   Genes: 314315.21.peg.1344

22. uridine kinase (dATP:Uridine) (URIK7)
   dATP + Uridine → dADP + H+ + UMP  (cytosol)
   Genes: 314315.21.peg.1344

23. uridine kinase (dGTP:Uridine) (URIK8)
   dGTP + Uridine → dGDP + H+ + UMP  (cytosol)
   Genes: 314315.21.peg.1344

24. uridine kinase (dTTP:Uridine) (URIK9)
   dTTP + Uridine → dTDP + H+ + UMP  (cytosol)
   Genes: 314315.21.peg.1344

25. yUMP synthetase (YUMPS)
   alpha-D-Ribose 5-phosphate + uracil ⇌ H2O + Pseudouridine 5-phosphate  (cytosol)
   Genes: (314315.21.peg.1692 and 314315.21.peg.1214) or (314315.21.peg.1401 and 314315.21.peg.924 and 314315.21.peg.999)

Genes: 314315.21.peg.927, 314315.21.peg.929, 314315.21.peg.930, 314315.21.peg.1601, 314315.21.peg.931, 314315.21.peg.439, 314315.21.peg.932, 314315.21.peg.928, 314315.21.peg.933, 314315.21.peg.934, 314315.21.peg.1344, 314315.21.peg.1692, 314315.21.peg.1214, 314315.21.peg.1401, 314315.21.peg.924, 314315.21.peg.999